simplified_wt_putida (SBGlab/PET2PHA): Transport, periplasmatic
Organism: Pseudomonas putida KT2440
7 reactions and 11 genes.
The model file names no subsystems; reactions are grouped by the subsystem or pathway that their identifiers have in BiGG, VMH, KEGG or MetaCyc, so a group may be only a fragment of its pathway.

1. L glutamate transport via proton symport reversible periplasm
   H [periplasm] + L_Glutamate [periplasm] => H [cytosol] + L_Glutamate [cytosol]
   Genes: PP_0137

2. manganese transport via ABC system periplasm
   ATP [cytosol] + H2O [cytosol] + Mn2 [periplasm] => ADP [cytosol] + H [cytosol] + Phosphate [cytosol] + Mn2 [cytosol]
   Genes: PP_3801 and PP_3802 and PP_3803

3. sodium proton antiporter HNA is 11 periplasm
   H [periplasm] + Sodium [cytosol] <=> H [cytosol] + Sodium [periplasm]
   Genes: PP_1587 or PP_4974

4. Phenylacetic acid transport via outer membrane porin
   Phenylacetic_acid [extracellular space] <=> Phenylacetic_acid [periplasm]
   Genes: PP_3271

5. phosphate transport inout via three Na symporter periplasm
   3 Sodium [periplasm] + Phosphate [periplasm] => Phosphate [cytosol] + 3 Sodium [cytosol]
   Genes: PP_0145 Closed in the default model.

6. L proline transport in via proton symport periplam
   H [periplasm] + L_Proline [periplasm] => H [cytosol] + L_Proline [cytosol]
   Genes: PP_2914 or PP_5031 or PP_1059

7. uridine transport in via proton symport reversible periplasm
   H [periplasm] + Uridine [periplasm] <=> H [cytosol] + Uridine [cytosol]